Reactions with no subsystem in [Clostridium] cellulosi CS-4-4 (part 8 of 13)
Subsystem of communityA_1367212_3_modelXA_525362_3_model (LuisSoares/MMinte), a genome-scale metabolic model of [Clostridium] cellulosi CS-4-4. It holds 2024 reactions and 1458 genes.

1020. hydroxycinnamoyl CoA anthocyanidin 3 5 diglucoside 5 O glucoside 6 O hydroxycinnamoyltransferase (modelA_rxn07673_c0)
   4 Coumaroyl CoA + Delphin <=> CoA + Delphinidin 3 O beta D glucoside 5 O 6 coumaroyl beta D glucoside  (cytosol_0)
   Genes: (fig|1367212.3.peg.757) or (fig|1367212.3.peg.220)

1021. retinol NAD oxidoreductase (modelA_rxn01530_c0)
   NAD + Retinol <=> NADH + H + Retinal  (cytosol_0)
   Genes: (fig|1367212.3.peg.2269) or (fig|1367212.3.peg.1996) or (fig|1367212.3.peg.1147) or (fig|1367212.3.peg.2100)

1022. Lysophospholipase L1 2 acylglycerophosphoethanolamine n C18 0 periplasm (modelA_rxn08808_c0)
   H2O + H + L 2 Lysophosphatidylethanolamine => Glycerophosphoethanolamine + ocdca  (cytosol_0)
   Genes: fig|1367212.3.peg.1627

1023. 1 hydroxymethylnaphthalene NAD oxidoreductase (modelA_rxn04726_c0)
   NAD + 1 Naphthalenemethanol <=> NADH + H + 1 Naphthaldehyde  (cytosol_0)
   Genes: (fig|1367212.3.peg.2269) or (fig|1367212.3.peg.1996) or (fig|1367212.3.peg.1147) or (fig|1367212.3.peg.2100)

1024. R06918 (modelA_rxn04727_c0)
   H2O + NAD + 1 Naphthaldehyde <=> NADH + 2 H + 1 Naphthoic acid  (cytosol_0)
   Genes: (fig|1367212.3.peg.1220) or (fig|1367212.3.peg.143)

1025. Hexadecanoyl acyl carrier protein malonyl CoA C acyltransferasedecarboxylating oxoacyl and enoyl reducing (modelA_rxn05328_c0)
   NADH + H + 2E Hexadecenoyl acp => NAD + hexadecanoyl acp  (cytosol_0)
   Genes: fig|1367212.3.peg.4643

1026. 4 aminobutanal NAD 1 oxidoreductase (modelA_rxn01851_c0)
   H2O + NAD + 4 Aminobutanal => NADH + 2 H + GABA  (cytosol_0)
   Genes: (fig|1367212.3.peg.2438) or ((fig|1367212.3.peg.1220) or (fig|1367212.3.peg.143))

1027. 2 phenyl 1 3 propanediol monocarbamate NAD oxidoreductase (modelA_rxn11834_c0)
   NAD + 2 Phenyl 1 3 propanediol monocarbamate <=> NADH + H + 3 Carbamoyl 2 phenylpropionaldehyde  (cytosol_0)
   Genes: (fig|1367212.3.peg.2269) or (fig|1367212.3.peg.1996) or (fig|1367212.3.peg.1147) or (fig|1367212.3.peg.2100)

1028. Tetradecanoyl acyl carrier protein malonyl CoA C acyltransferasedecarboxylating oxoacyl and enoyl reducing (modelA_rxn05323_c0)
   NADH + 2 H + 2E Tetradecenoyl acp => NAD + Myristoyl ACP  (cytosol_0)
   Genes: fig|1367212.3.peg.4643

1029. R03642 (modelA_rxn02604_c0)
   Mandelonitrile + Vicianose <=> H2O + R Vicianin  (cytosol_0)
   Genes: fig|1367212.3.peg.2271

1030. S Methyl 3 phospho 1 thio D glycerate phosphohydrolase (modelA_rxn03002_c0)
   H2O + S Methyl 3 phospho 1 thio D glycerate <=> Phosphate + H + S Methyl 1 thio D glycerate  (cytosol_0)
   Genes: (fig|1367212.3.peg.510) or (fig|1367212.3.peg.3844) or (fig|1367212.3.peg.3788) or (fig|1367212.3.peg.2657)

1031. 2 Deoxyadenosine 5 monophosphate phosphohydrolase (modelA_rxn01507_c0)
   H2O + dAMP => Phosphate + Deoxyadenosine  (cytosol_0)
   Genes: (fig|1367212.3.peg.5218) or (fig|1367212.3.peg.5000) or (fig|1367212.3.peg.5217)

1032. Deoxyadenosine aminohydrolase (modelA_rxn01858_c0)
   H2O + H + Deoxyadenosine => NH3 + Deoxyinosine  (cytosol_0)
   Genes: fig|1367212.3.peg.1694

1033. ATP NAD 2 phosphotransferase (modelA_rxn00077_c0)
   ATP + NAD <=> NADP + ADP + H  (cytosol_0)
   Genes: (fig|1367212.3.peg.113) or (fig|1367212.3.peg.2367)

1034. R07417 (modelA_rxn05126_c0)
   H2O + NAD + gamma glutamyl gamma butyraldehyde => NADH + 2 H + gamma Glutamyl GABA  (cytosol_0)
   Genes: (fig|1367212.3.peg.1220) or (fig|1367212.3.peg.143)

1035. FACOAL150ISO (modelA_rxn05249_c0)
   ATP + CoA + fa3 => PPi + AMP + fa3coa  (cytosol_0)
   Genes: (fig|1367212.3.peg.633) or (fig|1367212.3.peg.1158) or (fig|1367212.3.peg.626) or (fig|1367212.3.peg.4943) or (fig|1367212.3.peg.795) or (fig|1367212.3.peg.4512) or (fig|1367212.3.peg.4319)

1036. RXN 5183c (modelA_rxn04658_c0)
   NADPH + H + N2 Acetyl L aminoadipyl delta phosphate => NADP + Phosphate + N2 Acetyl L aminoadipate semialdehyde  (cytosol_0)
   Genes: (fig|1367212.3.peg.1220) or (fig|1367212.3.peg.143)

1037. R03634 (modelA_rxn02596_c0)
   H2O + Stachyose => Galactose + Melitose  (cytosol_0)
   Genes: (fig|1367212.3.peg.1621) or (fig|1367212.3.peg.2793) or (fig|1367212.3.peg.4119)

1038. Raffinose galactohydrolase (modelA_rxn00818_c0)
   H2O + Melitose => Sucrose + Galactose  (cytosol_0)
   Genes: (fig|1367212.3.peg.1621) or (fig|1367212.3.peg.2793) or (fig|1367212.3.peg.4119)

1039. sucrose glucohydrolase (modelA_rxn00575_c0)
   H2O + Sucrose => D Glucose + D Fructose  (cytosol_0)
   Genes: (fig|1367212.3.peg.2834) or (fig|1367212.3.peg.4540) or (fig|1367212.3.peg.4739)

1040. 2 formylbenzoate NAD oxidoreductase (modelA_rxn03915_c0)
   H2O + NAD + o Formylbenzoic acid <=> NADH + 2 H + Phthalate  (cytosol_0)
   Genes: (fig|1367212.3.peg.1220) or (fig|1367212.3.peg.143)

1041. 5 oxo L proline amidohydrolase ATP hydrolysing (modelA_rxn00186_c0)
   2 H2O + ATP + 5 Oxoproline => ADP + Phosphate + L Glutamate + H  (cytosol_0)
   Genes: (fig|1367212.3.peg.5270) or (fig|1367212.3.peg.3119)

1042. Dihydrolipoamide NAD oxidoreductase (modelA_rxn01241_c0)
   NAD + Dihydrolipoamide <=> NADH + H + Lipoamide  (cytosol_0)
   Genes: fig|1367212.3.peg.1604

1043. 5 6 Dihydrothymine NAD oxidoreductase (modelA_rxn01027_c0)
   NAD + Dihydrothymine <=> NADH + H + Thymine  (cytosol_0)
   Genes: fig|1367212.3.peg.2289

1044. R06935 (modelA_rxn04744_c0)
   H2O + NAD + 4 Hydroxymethylsalicylaldehyde <=> NADH + 2 H + 4 Hydroxymethylsalicylate  (cytosol_0)
   Genes: (fig|1367212.3.peg.1220) or (fig|1367212.3.peg.143)

1045. ATP D Gluconate 6 phosphotransferase (modelA_rxn01275_c0)
   ATP + GLCN <=> ADP + H + 6 Phospho D gluconate  (cytosol_0)
   Genes: (fig|1367212.3.peg.1424) or (fig|1367212.3.peg.1424)

1046. 6 phospho D gluconate NADP 2 oxidoreductase decarboxylating (modelA_rxn01115_c0)
   NADP + 6 Phospho D gluconate => NADPH + CO2 + D Ribulose5 phosphate  (cytosol_0)
   Genes: (fig|1367212.3.peg.5231) or (fig|1367212.3.peg.5230) or (fig|1367212.3.peg.194)

1047. Lysophospholipase L2 2 acylglycerophosphotidate n C14 1 (modelA_rxn08819_c0)
   H2O + 2 tetradec 7 enoyl sn glycerol 3 phosphate => 2 H + Glycerol 3 phosphate + tetradecenoate  (cytosol_0)
   Genes: fig|1367212.3.peg.1627

1048. biuret amidohydrolase (modelA_rxn03849_c0)
   H2O + Biuret <=> NH3 + Allophanate  (cytosol_0)
   Genes: (fig|1367212.3.peg.915) or (fig|1367212.3.peg.2587) or (fig|1367212.3.peg.3612)

1049. hydroxycinnamoyl CoA anthocyanidin 3 5 diglucoside 5 O glucoside 6 O hydroxycinnamoyltransferase (modelA_rxn07720_c0)
   Caffeoyl CoA + Pelargonin <=> CoA + Pelargonidin 3 glucoside 5 caffeoylglucoside  (cytosol_0)
   Genes: (fig|1367212.3.peg.757) or (fig|1367212.3.peg.220)

1050. L Rhamnose ketol isomerase (modelA_rxn01761_c0)
   L Rhamnose <=> L Rhamnulose  (cytosol_0)
   Genes: ((fig|1367212.3.peg.4372) or (fig|1367212.3.peg.4903)) or ((fig|1367212.3.peg.4372) or (fig|1367212.3.peg.4903))

1051. ATP L rhamnulose 1 phosphotransferase (modelA_rxn02161_c0)
   ATP + L Rhamnulose <=> ADP + H + L Rhamnulose 1 phosphate  (cytosol_0)
   Genes: (fig|1367212.3.peg.4904) or (fig|1367212.3.peg.1600)

1052. 5 deoxy 5 fluorocytidine aminohydrolase (modelA_rxn11749_c0)
   H2O + H + 5 Deoxy 5 fluorocytidine <=> NH3 + Doxifluridine  (cytosol_0)
   Genes: (fig|1367212.3.peg.1803) or (fig|1367212.3.peg.1554)

1053. 5 hydroxyisourate amidohydrolase (modelA_rxn04453_c0)
   H2O + 5 Hydroxyisourate => H + 5 Hydroxy 2 oxo 4 ureido 2 5 dihydro 1H imidazole 5 carboxylate  (cytosol_0)
   Genes: (fig|1367212.3.peg.3840) or (fig|1367212.3.peg.57)

1054. R06605 (modelA_rxn04457_c0)
   5 Hydroxy 2 oxo 4 ureido 2 5 dihydro 1H imidazole 5 carboxylate => CO2 + R Allantoin  (cytosol_0)
   Genes: unknown gene

1055. 6 phospho beta D glucosyl 1 4 D glucose 6 phosphoglucohydrolase (modelA_rxn00608_c0)
   H2O + cellobiose 6 phoshate => D Glucose + D glucose 6 phosphate  (cytosol_0)
   Genes: ((fig|1367212.3.peg.5240) or (fig|1367212.3.peg.5247)) or ((fig|1367212.3.peg.5240) or (fig|1367212.3.peg.5247))

1056. 8 methyl trans non 2 enoyl ACP NAD oxidoreductase A specific (modelA_rxn05447_c0)
   NADH + H + 8 methyl trans non 2 enoyl ACP => NAD + 8 methyl nonanoyl ACP  (cytosol_0)
   Genes: fig|1367212.3.peg.4643

1057. 2 Dehydro 3 deoxy L arabinonate hydro lyase (modelA_rxn01633_c0)
   2 Dehydro 3 deoxy L pentonate => H2O + 2 5 Dioxopentanoate  (cytosol_0)
   Genes: (fig|1367212.3.peg.4453) or (fig|1367212.3.peg.1456)

1058. Succinyl CoA L homoserine O succinyltransferase (modelA_rxn01304_c0)
   Succinyl CoA + L Homoserine => CoA + O Succinyl L homoserine  (cytosol_0)
   Genes: (fig|1367212.3.peg.4028) or (fig|1367212.3.peg.1561)

1059. D mannonate hydro lyase (modelA_rxn03885_c0)
   D Mannonate => H2O + 2 keto 3 deoxygluconate  (cytosol_0)
   Genes: (fig|1367212.3.peg.5077) or (fig|1367212.3.peg.4135)

1060. ATP D galacturonate 1 phosphotransferase (modelA_rxn01455_c0)
   ATP + D Galacturonate <=> ADP + H + D Galacturonate 1 phosphate  (cytosol_0)
   Genes: (fig|1367212.3.peg.3827) or (fig|1367212.3.peg.2804) or (fig|1367212.3.peg.3028)

1061. hydroxycinnamoyl CoA anthocyanidin 3 5 diglucoside 5 O glucoside 6 O hydroxycinnamoyltransferase (modelA_rxn07672_c0)
   4 Coumaroyl CoA + Cyanin <=> CoA + Cyanidin 3 O beta D glucoside 5 O 6 coumaroyl beta D glucoside  (cytosol_0)
   Genes: (fig|1367212.3.peg.757) or (fig|1367212.3.peg.220)

1062. R06064 (modelA_rxn04133_c0)
   H2O + 5 Hydroxyisourate => CO2 + H + Allantoin  (cytosol_0)
   Genes: unknown gene

1063. Hexanoyl acyl carrier protein malonyl CoA C acyltransferasedecarboxylating oxoacyl and enoyl reducing (modelA_rxn05326_c0)
   NADH + H + 2E Hexenoyl acp => NAD + Hexanoyl ACP  (cytosol_0)
   Genes: fig|1367212.3.peg.4643

1064. 4 Nitrophenyl phosphate phosphohydrolase (modelA_rxn02166_c0)
   H2O + 4 Nitrophenyl phosphate => Phosphate + PNP  (cytosol_0)
   Genes: fig|1367212.3.peg.3974

1065. S Methylmalonyl CoA hydrolase (modelA_rxn01995_c0)
   H2O + D methylmalonyl CoA <=> CoA + H + Methylmalonate  (cytosol_0)
   Genes: fig|1367212.3.peg.2768

1066. 5 6 Dihydrothymine amidohydrolase (modelA_rxn02190_c0)
   H2O + Dihydrothymine => H + 3 Ureidoisobutyrate  (cytosol_0)
   Genes: fig|1367212.3.peg.2967

1067. GTP 8 9 hydrolase (modelA_rxn00302_c0)
   H2O + GTP => Formamidopyrimidine nucleoside triphosphate  (cytosol_0)
   Genes: fig|1367212.3.peg.4331

1068. 3 4 dihydroxyphenylethyleneglycol NAD oxidoreductase (modelA_rxn03333_c0)
   NAD + 3 4 Dihydroxyphenylethyleneglycol <=> NADH + H + 3 4 Dihydroxymandelaldehyde  (cytosol_0)
   Genes: (fig|1367212.3.peg.2269) or (fig|1367212.3.peg.1996) or (fig|1367212.3.peg.1147) or (fig|1367212.3.peg.2100)

1069. D mannose 6 phosphate 1 6 phosphomutase (modelA_rxn01329_c0)
   D mannose 6 phosphate <=> D Mannose1 phosphate  (cytosol_0)
   Genes: (fig|1367212.3.peg.1557) or (fig|1367212.3.peg.4033) or (fig|1367212.3.peg.4444) or (fig|1367212.3.peg.1914) or (fig|1367212.3.peg.1643) or (fig|1367212.3.peg.4710)

1070. GTP alpha D mannose 1 phosphate guanylyltransferase (modelA_rxn00641_c0)
   GTP + D Mannose1 phosphate <=> PPi + GDP mannose  (cytosol_0)
   Genes: ((fig|1367212.3.peg.1445) or (fig|1367212.3.peg.4445) or (fig|1367212.3.peg.1914) or (fig|1367212.3.peg.1643) or (fig|1367212.3.peg.4983) or (fig|1367212.3.peg.4710)) or ((fig|1367212.3.peg.1445) or (fig|1367212.3.peg.4445) or (fig|1367212.3.peg.1914) or (fig|1367212.3.peg.1643) or (fig|1367212.3.peg.4983) or (fig|1367212.3.peg.4710))

1071. trans Octodec 2 enoyl ACP NAD oxidoreductase A specific (modelA_rxn05464_c0)
   NADH + H + trans Octodec 2 enoyl ACP => NAD + Octodecanoyl ACP  (cytosol_0)
   Genes: fig|1367212.3.peg.4643

1072. FADH2 NAD oxidoreductase (modelA_rxn08458_c0)
   NADH + FAD + 2 H <=> NAD + FADH2  (cytosol_0)
   Genes: (fig|1367212.3.peg.5271) or (fig|1367212.3.peg.970)

1073. L Galactono 1 4 lactone oxygen 3 oxidoreductase (modelA_rxn00445_c0)
   O2 + L Galactono 1 4 lactone <=> H2O2 + L Ascorbate + H  (cytosol_0)
   Genes: fig|1367212.3.peg.2947

1074. 2 3 Dihydroxy 3 methylbutanoate NADP oxidoreductase isomerizing (modelA_rxn02186_c0)
   NADPH + H + ALCTT <=> NADP + 2 3 Dihydroxy isovalerate  (cytosol_0)
   Genes: (fig|1367212.3.peg.3641) or (fig|1367212.3.peg.3641)

1075. 2 3 Dihydroxy 3 methylbutanoate hydro lyase (modelA_rxn00898_c0)
   2 3 Dihydroxy isovalerate => H2O + 3 Methyl 2 oxobutanoate  (cytosol_0)
   Genes: (fig|1367212.3.peg.3394) or (fig|1367212.3.peg.3643)

1076. S Lactoylglutathione hydrolase (modelA_rxn01274_c0)
   H2O + R S Lactoylglutathione => GSH + H + D Lactate  (cytosol_0)
   Genes: (fig|1367212.3.peg.3026) or (fig|1367212.3.peg.3656)

1077. S Alkyl L cysteine S oxide alkyl sulfenate lyase (modelA_rxn06517_c0)
   S Alkyl L cysteine S oxide <=> Dehydroalanine + Alkyl sulfenate  (cytosol_0)
   Genes: (fig|1367212.3.peg.3967) or (fig|1367212.3.peg.3399)

1078. R05549 (modelA_rxn03838_c0)
   H2O + Manninotriose => Galactose + Melibiose  (cytosol_0)
   Genes: (fig|1367212.3.peg.1621) or (fig|1367212.3.peg.2793) or (fig|1367212.3.peg.4119)

1079. protoheme ferro lyase protoporphyrin forming (modelA_rxn00224_c0)
   Heme + 2 H => Protoporphyrin + Fe2  (cytosol_0)
   Genes: unknown gene

1080. protoporphyrinogen IX oxygen oxidoreductase (modelA_rxn02304_c0)
   6 H2O + 2 Protoporphyrin => 3 O2 + 2 ProtoporphyrinogenIX  (cytosol_0)
   Genes: unknown gene

1081. Uroporphyrinogen III carboxy lyase (modelA_rxn02288_c0)
   4 CO2 + CoproporphyrinogenIII => 4 H + UroporphyrinogenIII  (cytosol_0)
   Genes: unknown gene

1082. N Acyl L aspartate amidohydrolase (modelB_rxn00390_c0)
   H2O + N Acyl L aspartate <=> L Aspartate + Carboxylic acid  (cytosol_0)
   Genes: fig|525362.3.peg.1918

1083. RXN0 6987c (modelB_rxn12637_c0)
   H2O + gly asp L <=> Glycine + L Aspartate  (cytosol_0)
   Genes: (fig|525362.3.peg.1769) or (fig|525362.3.peg.851)

1084. Gly Phe aminopeptidase (modelB_rxn12846_c0)
   H2O + Gly Phe <=> Glycine + L Phenylalanine  (cytosol_0)
   Genes: (fig|525362.3.peg.1769) or (fig|525362.3.peg.851)

1085. RXN0 6977c (modelB_rxn12641_c0)
   H2O + L alanylglycine <=> Glycine + L Alanine  (cytosol_0)
   Genes: (fig|525362.3.peg.1769) or (fig|525362.3.peg.851)

1086. Gly Try aminopeptidase (modelB_rxn12847_c0)
   H2O + Gly Tyr <=> Glycine + L Tyrosine  (cytosol_0)
   Genes: (fig|525362.3.peg.1769) or (fig|525362.3.peg.851)

1087. Glycocholate amidohydrolase (modelB_rxn04068_c0)
   H2O + Glycocholate <=> Glycine + Cholate  (cytosol_0)
   Genes: (fig|525362.3.peg.1562) or (fig|525362.3.peg.875)

1088. RXN0 6983c (modelB_rxn12646_c0)
   H2O + Gly Gln <=> Glycine + L Glutamine  (cytosol_0)
   Genes: (fig|525362.3.peg.1769) or (fig|525362.3.peg.851)

1089. Gly Cys aminopeptidase (modelB_rxn12844_c0)
   H2O + Gly Cys <=> Glycine + L Cysteine  (cytosol_0)
   Genes: (fig|525362.3.peg.1769) or (fig|525362.3.peg.851)

1090. methionyl aminopeptidase (modelB_rxn12634_c0)
   H2O + gly glu L <=> L Glutamate + Glycine  (cytosol_0)
   Genes: (fig|525362.3.peg.1769) or (fig|525362.3.peg.851)

1091. ATP L glutamate 5 phosphotransferase (modelB_rxn00179_c0)
   ATP + L Glutamate <=> ADP + L Glutamyl 5 phosphate  (cytosol_0)
   Genes: fig|525362.3.peg.647

1092. L glutamate 5 semialdehyde NADP 5 oxidoreductase phosphorylating (modelB_rxn02373_c0)
   NADPH + H + L Glutamyl 5 phosphate => NADP + Phosphate + L Glutamate5 semialdehyde  (cytosol_0)
   Genes: fig|525362.3.peg.648

1093. R03314 (modelB_rxn02374_c0)
   L Glutamate5 semialdehyde => H2O + H + 1 Pyrroline 5 carboxylate  (cytosol_0)
   Genes: unknown gene

1094. L Proline NADP 5 oxidoreductase (modelB_rxn00931_c0)
   NADP + L Proline <=> NADPH + 2 H + 1 Pyrroline 5 carboxylate  (cytosol_0)
   Genes: (fig|525362.3.peg.2023) or (fig|525362.3.peg.30)

1095. L Proline NAD 5 oxidoreductase (modelB_rxn00929_c0)
   NAD + L Proline <=> NADH + 2 H + 1 Pyrroline 5 carboxylate  (cytosol_0)
   Genes: (fig|525362.3.peg.2023) or (fig|525362.3.peg.30)

1096. 10 Formyltetrahydrofolate L glutamate ligase ADP forming (modelB_rxn01210_c0)
   ATP + L Glutamate + 10 Formyltetrahydrofolate => ADP + Phosphate + H + 10 Formyl THF L glutamate  (cytosol_0)
   Genes: (fig|525362.3.peg.1398) and (fig|525362.3.peg.1398)

1097. acetyl CoA L glutamate N acetyltransferase (modelB_rxn00192_c0)
   Acetyl CoA + L Glutamate => CoA + H + N Acetyl L glutamate  (cytosol_0)
   Genes: fig|525362.3.peg.250

1098. N2 Acetyl L ornithine L glutamate N acetyltransferase (modelB_rxn01636_c0)
   L Glutamate + N Acetylornithine <=> Ornithine + N Acetyl L glutamate  (cytosol_0)
   Genes: fig|525362.3.peg.250

1099. L ornithine carboxy lyase putrescine forming (modelB_rxn00470_c0)
   Ornithine + H => CO2 + Putrescine  (cytosol_0)
   Genes: (fig|525362.3.peg.329) or (fig|525362.3.peg.898)

1100. Spermidine synthase (modelB_rxn13085_c0)
   S Adenosyl L methionine + Putrescine => CO2 + 5 Methylthioadenosine + Spermidine  (cytosol_0)
   Genes: unknown gene

1101. Methylthioadenosine methylthioribohydrolase (modelB_rxn01021_c0)
   H2O + 5 Methylthioadenosine <=> Adenine + 5 Methylthio D ribose  (cytosol_0)
   Genes: (fig|525362.3.peg.1436) and (fig|525362.3.peg.1436)

1102. ATP 3 dephospho CoA 5 triphosphoribosyltransferase (modelB_rxn09320_c0)
   ATP + Dephospho CoA <=> Adenine + 2 5 triphosphoribosyl 3 dephospho CoA  (cytosol_0)
   Genes: (fig|525362.3.peg.942) or (fig|525362.3.peg.1359)

1103. S Adenosyl L homocysteine homocysteinylribohydrolase (modelB_rxn00143_c0)
   H2O + S Adenosyl homocysteine <=> Adenine + S Ribosylhomocysteine  (cytosol_0)
   Genes: (fig|525362.3.peg.1436) and (fig|525362.3.peg.1436)

1104. Adenosine ribohydrolase (modelB_rxn00927_c0)
   H2O + Adenosine <=> D Ribose + Adenine  (cytosol_0)
   Genes: ((fig|525362.3.peg.1554) or (fig|525362.3.peg.710)) or (fig|525362.3.peg.318)

1105. D ribose aldose ketose isomerase (modelB_rxn00798_c0)
   D Ribose <=> D Ribulose  (cytosol_0)
   Genes: fig|525362.3.peg.1236

1106. Xanthosine ribohydrolase (modelB_rxn01545_c0)
   H2O + Xanthosine <=> D Ribose + XAN  (cytosol_0)
   Genes: (fig|525362.3.peg.1554) or (fig|525362.3.peg.710)

1107. ATP D ribose 5 phosphotransferase (modelB_rxn00772_c0)
   ATP + D Ribose <=> ADP + H + ribose 5 phosphate  (cytosol_0)
   Genes: fig|525362.3.peg.262

1108. ATP D ribose 5 phosphate 1 phosphotransferase (modelB_rxn00771_c0)
   ATP + H + ribose 5 phosphate <=> ADP + Ribose 1 5 bisphosphate  (cytosol_0)
   Genes: fig|525362.3.peg.1354

1109. D ribose 5 phosphate aldose ketose isomerase (modelB_rxn00777_c0)
   ribose 5 phosphate <=> D Ribulose5 phosphate  (cytosol_0)
   Genes: (fig|525362.3.peg.2040) or (fig|525362.3.peg.126)

1110. D Ribulose 5 phosphate 3 epimerase (modelB_rxn01116_c0)
   D Ribulose5 phosphate <=> D Xylulose5 phosphate  (cytosol_0)
   Genes: (fig|525362.3.peg.1510) or (fig|525362.3.peg.554)

1111. D Xylulose 5 phosphate D glyceraldehyde 3 phosphate lyase adding phosphate acetyl phosphate forming (modelB_rxn01187_c0)
   Phosphate + D Xylulose5 phosphate => H2O + Glyceraldehyde3 phosphate + Acetylphosphate  (cytosol_0)
   Genes: fig|525362.3.peg.218

1112. 1S 2R 1 C indol 3 ylglycerol 3 phosphate D glyceraldehyde 3 phosphate lyase (modelB_rxn01682_c0)
   Indoleglycerol phosphate <=> Glyceraldehyde3 phosphate + indol  (cytosol_0)
   Genes: (fig|525362.3.peg.1234) and (fig|525362.3.peg.1235)

1113. ATP D glyceraldehyde 3 phosphotransferase (modelB_rxn00780_c0)
   ATP + D Glyceraldehyde <=> ADP + H + Glyceraldehyde3 phosphate  (cytosol_0)
   Genes: fig|525362.3.peg.1862

1114. D glyceraldehyde 3 phosphate NAD oxidoreductase phosphorylating (modelB_rxn00781_c0)
   NAD + Phosphate + Glyceraldehyde3 phosphate <=> NADH + H + 1 3 Bisphospho D glycerate  (cytosol_0)
   Genes: fig|525362.3.peg.1734

1115. ATP 3 phospho D glycerate 1 phosphotransferase (modelB_rxn01100_c0)
   ATP + 3 Phosphoglycerate <=> ADP + 1 3 Bisphospho D glycerate  (cytosol_0)
   Genes: fig|525362.3.peg.1735

1116. 3 phospho D glyceroyl phosphate alpha D glucose 1 phosphate 6 phosphotransferase (modelB_rxn01215_c0)
   H + Glucose 1 phosphate + 1 3 Bisphospho D glycerate <=> 3 Phosphoglycerate + alpha D glucose 1 6 biphosphate  (cytosol_0)
   Genes: fig|525362.3.peg.842

1117. ATP R glycerate 3 phosphotransferase (modelB_rxn01102_c0)
   ATP + Glycerate <=> ADP + H + 3 Phosphoglycerate  (cytosol_0)
   Genes: (fig|525362.3.peg.1862) or (fig|525362.3.peg.474)

1118. 2 Phospho D glycerate 2 3 phosphomutase (modelB_rxn01106_c0)
   2 Phospho D glycerate <=> 3 Phosphoglycerate  (cytosol_0)
   Genes: (fig|525362.3.peg.1349) or (fig|525362.3.peg.210) or (fig|525362.3.peg.2038) or (fig|525362.3.peg.305) or (fig|525362.3.peg.219)

1119. 3 Phospho D glycerate NAD 2 oxidoreductase (modelB_rxn01101_c0)
   NAD + 3 Phosphoglycerate <=> NADH + H + 3 Phosphonooxypyruvate  (cytosol_0)
   Genes: (fig|525362.3.peg.198) or (fig|525362.3.peg.340)

1120. 3 Phosphoserine 2 oxoglutarate aminotransferase (modelB_rxn02914_c0)
   2 Oxoglutarate + phosphoserine <=> L Glutamate + 3 Phosphonooxypyruvate  (cytosol_0)
   Genes: fig|525362.3.peg.341

1121. 5 Amino 2 oxopentanoate 2 oxoglutarate aminotransferase (modelB_rxn02320_c0)
   2 Oxoglutarate + L histidinol phosphate <=> L Glutamate + imidazole acetol phosphate  (cytosol_0)
   Genes: ((fig|525362.3.peg.29) or (fig|525362.3.peg.1761)) and (fig|525362.3.peg.1761)

1122. L glutamate tRNAGlu ligase AMP forming (modelB_rxn06937_c0)
   ATP + L Glutamate + tRNA Glu => PPi + AMP + H + L Glutamyl tRNA Glu  (cytosol_0)
   Genes: fig|525362.3.peg.2045

1123. N2 Acetyl L ornithine 2 oxoglutarate aminotransferase (modelB_rxn01637_c0)
   2 Oxoglutarate + N Acetylornithine <=> L Glutamate + 2 Acetamido 5 oxopentanoate  (cytosol_0)
   Genes: (fig|525362.3.peg.189) or (fig|525362.3.peg.248)

1124. L Isoleucine 2 oxoglutarate aminotransferase (modelB_rxn01575_c0)
   2 Oxoglutarate + L Isoleucine <=> L Glutamate + 3MOP  (cytosol_0)
   Genes: fig|525362.3.peg.494

1125. L glutamine D fructose 6 phosphate isomerase deaminating (modelB_rxn00555_c0)
   L Glutamine + D fructose 6 phosphate <=> L Glutamate + D Glucosamine phosphate  (cytosol_0)
   Genes: fig|525362.3.peg.232

1126. 5 Formyltetrahydrofolate L glutamate N formiminotransferase (modelB_rxn02283_c0)
   L Glutamate + 5 Formyltetrahydrofolate <=> H + Tetrahydrofolate + N Formyl L glutamate  (cytosol_0)
   Genes: fig|525362.3.peg.1504

1127. glycine synthase (modelB_rxn00908_c0)
   NAD + Glycine + Tetrahydrofolate <=> NADH + CO2 + NH3 + 5 10 Methylenetetrahydrofolate  (cytosol_0)
   Genes: fig|525362.3.peg.1207

1128. 5 10 methylenetetrahydrofolate NADP oxidoreductase (modelB_rxn00907_c0)
   NADP + 5 10 Methylenetetrahydrofolate <=> NADPH + 5 10 Methenyltetrahydrofolate  (cytosol_0)
   Genes: (fig|525362.3.peg.855) and (fig|525362.3.peg.855)

1129. 5 10 Methenyltetrahydrofolate 5 hydrolase decyclizing (modelB_rxn01211_c0)
   H2O + 5 10 Methenyltetrahydrofolate <=> H + 10 Formyltetrahydrofolate  (cytosol_0)
   Genes: (fig|525362.3.peg.939) or ((fig|525362.3.peg.855) and (fig|525362.3.peg.855))

1130. Formate tetrahydrofolate ligase ADP forming (modelB_rxn00690_c0)
   ATP + Formate + Tetrahydrofolate <=> ADP + Phosphate + 10 Formyltetrahydrofolate  (cytosol_0)
   Genes: fig|525362.3.peg.939

1131. 10 Formyltetrahydrofolate 5 phosphoribosyl 5 amino 4 imidazolecarboxamide formyltransferase (modelB_rxn03137_c0)
   10 Formyltetrahydrofolate + AICAR <=> Tetrahydrofolate + FAICAR  (cytosol_0)
   Genes: (fig|525362.3.peg.1206) and (fig|525362.3.peg.1206)

1132. R04326 (modelB_rxn03005_c0)
   2 H + Tetrahydrofolate + N Formyl GAR <=> H2O + 5 10 Methenyltetrahydrofolate + GAR  (cytosol_0)
   Genes: fig|525362.3.peg.1207

1133. S Aminomethyldihydrolipoylprotein 6S tetrahydrofolate aminomethyltransferase ammonia forming (modelB_rxn01652_c0)
   H2O + 5 10 Methenyltetrahydrofolate <=> H + 5 Formyltetrahydrofolate  (cytosol_0)
   Genes: fig|525362.3.peg.1207

1134. 5 Formyltetrahydrofolate cyclo ligase ADP forming (modelB_rxn01653_c0)
   ATP + 5 Formyltetrahydrofolate => ADP + Phosphate + 5 10 Methenyltetrahydrofolate  (cytosol_0)
   Genes: fig|525362.3.peg.1480

1135. 10 Formyltetrahydrofolate 5 phosphoribosylglycinamide formyltransferase (modelB_rxn03004_c0)
   10 Formyltetrahydrofolate + GAR <=> H + Tetrahydrofolate + N Formyl GAR  (cytosol_0)
   Genes: (fig|525362.3.peg.1207) or (fig|525362.3.peg.1207)

1136. S aminomethyldihydrolipoylprotein 6S tetrahydrofolate aminomethyltransferase ammonia forming (modelB_rxn06600_c0)
   Tetrahydrofolate + S Aminomethyldihydrolipoylprotein => NH3 + 5 10 Methylenetetrahydrofolate + Dihydrolipolprotein  (cytosol_0)
   Genes: fig|525362.3.peg.1207

1137. 5 10 Methylenetetrahydrofolate 3 methyl 2 oxobutanoate hydroxymethyltransferase (modelB_rxn00912_c0)
   H2O + 3 Methyl 2 oxobutanoate + 5 10 Methylenetetrahydrofolate <=> Tetrahydrofolate + 2 Dehydropantoate  (cytosol_0)
   Genes: fig|525362.3.peg.1206

1138. 5 6 7 8 tetrahydrofolate NADP oxidoreductase (modelB_rxn00686_c0)
   NADP + Tetrahydrofolate <=> NADPH + H + Dihydrofolate  (cytosol_0)
   Genes: fig|525362.3.peg.997

1139. dihydrofolate NADP oxidoreductase (modelB_rxn01602_c0)
   NADP + Dihydrofolate <=> NADPH + H + Folate  (cytosol_0)
   Genes: fig|525362.3.peg.997

1140. Tetrahydrofolate L glutamate gamma ligase ADP forming (modelB_rxn00689_c0)
   ATP + L Glutamate + Tetrahydrofolate => ADP + Phosphate + H + THF L glutamate  (cytosol_0)
   Genes: (fig|525362.3.peg.1398) and (fig|525362.3.peg.1398)

1141. 5 Formiminotetrahydrofolate L glutamate N formiminotransferase (modelB_rxn01641_c0)
   L Glutamate + 5 Formiminotetrahydrofolate <=> Tetrahydrofolate + N Formimino L glutamate  (cytosol_0)
   Genes: fig|525362.3.peg.1504

1142. GramPositiveBiomass auto biomass (modelB_biomass0)
   41.2914 ATP + 0.00793966 NAD + 0.00793966 NADP + 0.00793966 CoA + 0.00793966 FAD + 0.00793966 Pyridoxal phosphate + 0.00793966 S Adenosyl L methionine + 0.261005 L Glutamate + 0.00793966 Heme + 0.00793966 Mn2 + 0.409331 Glycine + 0.00793966 Zn2 + 0.267561 L Alanine + 0.0424026 GTP + 0.323695 L Lysine + 0.148326 L Aspartate + 0.00793966 GSH + 0.00793966 Sulfate + 0.193398 L Arginine + 0.0261242 CTP + 0.261005 L Glutamine + 0.216753 L Serine + 0.00793966 TPP + 0.00793966 Cu2 + 0.113498 L Methionine + 0.0282247 UTP + 0.00793966 Ca2 + 0.0544956 L Tryptophan + 0.176189 L Phenylalanine + 41.257 H + 0.11104 L Tyrosine + 0.056954 L Cysteine + 0.00793966 Tetrahydrofolate + 0.00793966 Cl + 0.34746 L Leucine + 0.0151307 dATP + 0.00793966 Putrescine + 0.0819482 L Histidine + 0.161028 L Proline + 0.148326 L Asparagine + 0.00793966 Co2 + 0.307716 L Valine + 0.186842 L Threonine + 0.00793966 Calomide + 0.00793966 10 Formyltetrahydrofolate + 0.00793966 K + 0.00793966 Riboflavin + 0.0117444 dGTP + 0.00793966 Mg + 0.00793966 Spermidine + 0.270429 L Isoleucine + 0.00793966 5 Methyltetrahydrofolate + 0.0117444 dCTP + 0.0151307 TTP + 0.00793966 Siroheme + 0.00180606 Bactoprenyl diphosphate + 0.00793966 Fe2 + 0.00793966 fe3 + 0.00180606 tcam + 0.00793966 ACP + 0.00793966 2 Demethylmenaquinone 8 + 0.00793966 Menaquinone 8 + 0.00858713 phosphatidylethanolamine dioctadecanoyl + 0.00858713 Phosphatidylglycerol dioctadecanoyl + 0.00793966 Ubiquinone 8 + 0.00180606 Peptidoglycan polymer n subunits + 0.00180606 glycerol teichoic acid n45 linked unsubstituted + 0.00180606 glycerol teichoic acid n45 linked D ala substituted + 0.00180606 glycerol teichoic acid n45 linked glucose substituted + 0.00858713 Diisoheptadecanoylphosphatidylethanolamine + 0.00858713 Dianteisoheptadecanoylphosphatidylethanolamine + 0.00858713 Diisoheptadecanoylphosphatidylglycerol + 0.00858713 Dianteisoheptadecanoylphosphatidylglycerol + 0.00180606 Stearoyllipoteichoic acid n24 linked unsubstituted + 0.00180606 Isoheptadecanoyllipoteichoic acid n24 linked unsubstituted + 0.00180606 Anteisoheptadecanoyllipoteichoic acid n24 linked unsubstituted + 0.00180606 Stearoyllipoteichoic acid n24 linked glucose substituted + 0.00180606 Isoheptadecanoyllipoteichoic acid n24 linked glucose substituted + 0.00180606 Anteisoheptadecanoyllipoteichoic acid n24 linked glucose substituted + 0.00180606 Stearoyllipoteichoic acid n24 linked N acetyl D glucosamine + 0.00180606 Isoheptadecanoyllipoteichoic acid n24 linked N acetyl D glucosamine + 0.00180606 Anteisoheptadecanoyllipoteichoic acid n24 linked N acetyl D glucosamine + 0.00180606 Stearoyllipoteichoic acid n24 linked D alanine substituted + 0.00180606 Isoheptadecanoyllipoteichoic acid n24 linked D alanine substituted + 0.00180606 Anteisoheptadecanoyllipoteichoic acid n24 linked D alanine substituted + 0.00858713 Stearoylcardiolipin B subtilis + 0.00858713 Isoheptadecanoylcardiolipin B subtilis + 0.00858713 Anteisoheptadecanoylcardiolipin B subtilis + Protein biosynthesis + DNA replication + RNA transcription => 45.354 H2O + 41.257 ADP + 41.2491 Phosphate + 0.184897 PPi + 0.00793966 Dimethylbenzimidazole + 0.00793966 Cobinamide + Biomass + 0.00793966 apo ACP + 0.00722423 Peptidoglycan polymer n 1 subunits  (cytosol_0)

1143. Nicotinate nucleotide dimethylbenzimidazole phospho D ribosyltransferase (modelB_rxn02897_c0)
   Nicotinate ribonucleotide + Dimethylbenzimidazole => H + Niacin + alpha Ribazole 5 phosphate  (cytosol_0)
   Genes: unknown gene

1144. Nicotinate D ribonucleotide diphosphate phosphoribosyltransferase (modelB_rxn01265_c0)
   PPi + Nicotinate ribonucleotide <=> PRPP + Niacin  (cytosol_0)
   Genes: fig|525362.3.peg.508

1145. IMP diphosphate phospho D ribosyltransferase (modelB_rxn00836_c0)
   PRPP + HYXN => PPi + H + IMP  (cytosol_0)
   Genes: fig|525362.3.peg.2011

1146. IMP L aspartate ligase GDP forming (modelB_rxn00838_c0)
   GTP + L Aspartate + IMP => Phosphate + GDP + 2 H + Adenylosuccinate  (cytosol_0)
   Genes: fig|525362.3.peg.463

1147. N6 1 2 dicarboxyethylAMP AMP lyase fumarate forming (modelB_rxn00800_c0)
   Adenylosuccinate <=> AMP + Fumarate  (cytosol_0)
   Genes: (fig|525362.3.peg.1217) or (fig|525362.3.peg.1217)

1148. 2 Nomega L argininosuccinate arginine lyase fumarate forming (modelB_rxn00802_c0)
   L Argininosuccinate <=> L Arginine + Fumarate  (cytosol_0)
   Genes: fig|525362.3.peg.1863

1149. L Arginine iminohydrolase (modelB_rxn00395_c0)
   H2O + L Arginine => NH3 + Citrulline  (cytosol_0)
   Genes: (fig|525362.3.peg.196) or (fig|525362.3.peg.196)

1150. L Citrulline N5 carbamoyldihydrolase (modelB_rxn00465_c0)
   H2O + 2 H + Citrulline <=> CO2 + NH3 + Ornithine  (cytosol_0)
   Genes: fig|525362.3.peg.625

1151. Carbamoyl phosphate L ornithine carbamoyltransferase (modelB_rxn01019_c0)
   Ornithine + Carbamoylphosphate => Phosphate + H + Citrulline  (cytosol_0)
   Genes: fig|525362.3.peg.247

1152. L Citrulline L aspartate ligase AMP forming (modelB_rxn01434_c0)
   ATP + L Aspartate + Citrulline <=> PPi + AMP + 2 H + L Argininosuccinate  (cytosol_0)
   Genes: fig|525362.3.peg.1864

1153. R05465 (modelB_rxn03762_c0)
   L Arginine + Glyceraldehyde3 phosphate <=> Phosphate + H + L N2 2 Carboxyethylarginine  (cytosol_0)
   Genes: (fig|525362.3.peg.1368) or (fig|525362.3.peg.1892)

1154. fumarate reductase (modelB_rxn08527_c0)
   Fumarate + Menaquinol 8 <=> Succinate + Menaquinone 8  (cytosol_0)
   Genes: unknown genes and (fig|525362.3.peg.1978)

1155. fumarate reductase (modelB_rxn08528_c0)
   Fumarate + 2 Demethylmenaquinol 8 <=> Succinate + 2 Demethylmenaquinone 8  (cytosol_0)
   Genes: unknown genes and (fig|525362.3.peg.1978)

1156. fumarate reductase complex ie FRD involved in anaerobic respiration repressed in aerobic respiration (modelB_rxn09272_c0)
   Succinate + Ubiquinone 8 <=> Fumarate + Ubiquinol 8  (cytosol_0)
   Genes: unknown genes and (fig|525362.3.peg.1978)

1157. 1 5 Phosphoribosyl 5 amino 4 N succinocarboxamide imidazole AMP lyase (modelB_rxn03136_c0)
   SAICAR <=> H + Fumarate + AICAR  (cytosol_0)
   Genes: (fig|525362.3.peg.1217) or (fig|525362.3.peg.1217)

1158. Succinate acceptor oxidoreductase (modelB_rxn00288_c0)
   Fumarate + FADH2 => FAD + Succinate + H  (cytosol_0)
   Genes: fig|525362.3.peg.1978

1159. L Aspartate ammonia lyase (modelB_rxn00347_c0)
   L Aspartate <=> NH3 + Fumarate  (cytosol_0)
   Genes: (fig|525362.3.peg.516) or (fig|525362.3.peg.517)

1160. S adenosylmethione 2 demethylmenaquinone methyltransferase (modelB_rxn10094_c0)
   S Adenosyl L methionine + 2 Demethylmenaquinone 8 => S Adenosyl homocysteine + H + Menaquinone 8  (cytosol_0)
   Genes: unknown gene

1161. R07481 (modelB_rxn07312_c0)
   S Adenosyl L methionine + Cycloartenol <=> S Adenosyl homocysteine + H + 24 Methylenecycloartanol  (cytosol_0)
   Genes: fig|525362.3.peg.998

1162. S Adenosyl L methionine zymosterol C methyltransferase (modelB_rxn03063_c0)
   S Adenosyl L methionine + Zymosterol <=> S Adenosyl homocysteine + H + Fecosterol  (cytosol_0)
   Genes: fig|525362.3.peg.998

1163. S Adenosyl L homocysteine hydrolase (modelB_rxn00141_c0)
   H2O + S Adenosyl homocysteine <=> Homocysteine + Adenosine  (cytosol_0)
   Genes: (fig|525362.3.peg.318) or (fig|525362.3.peg.286)

1164. L Serine hydro lyase adding homocysteine (modelB_rxn00953_c0)
   L Serine + Homocysteine => H2O + Cystathionine  (cytosol_0)
   Genes: unknown gene

1165. O Acetyl L homoserine succinate lyase adding cysteine (modelB_rxn02302_c0)
   Acetate + H + Cystathionine => L Cysteine + O Acetyl L homoserine  (cytosol_0)
   Genes: unknown gene

1166. 4 Phosphopantothenate L cysteine ligase (modelB_rxn09177_c0)
   CTP + L Cysteine + 4 phosphopantothenate => PPi + CMP + 2 H + R 4 Phosphopantothenoyl L cysteine  (cytosol_0)
   Genes: fig|525362.3.peg.1502

1167. ATP pantothenate 4 phosphotransferase (modelB_rxn03047_c0)
   ATP + N Pantothenoylcysteine <=> ADP + H + R 4 Phosphopantothenoyl L cysteine  (cytosol_0)
   Genes: fig|525362.3.peg.292

1168. N R 4 Phosphopantothenoyl L cysteine carboxy lyase (modelB_rxn02341_c0)
   H + R 4 Phosphopantothenoyl L cysteine => CO2 + Phosphopantetheine  (cytosol_0)
   Genes: (fig|525362.3.peg.1502) and (fig|525362.3.peg.1502)

1169. ATP pantetheine 4 phosphate adenylyltransferase (modelB_rxn02175_c0)
   ATP + Phosphopantetheine <=> PPi + Dephospho CoA  (cytosol_0)
   Genes: fig|525362.3.peg.1457

1170. ATP dephospho CoA 3 phosphotransferase (modelB_rxn00100_c0)
   ATP + Dephospho CoA => ADP + CoA + H  (cytosol_0)
   Genes: fig|525362.3.peg.1162

1171. ATP pantothenate 4 phosphotransferase (modelB_rxn02128_c0)
   ATP + Pantetheine <=> ADP + H + Phosphopantetheine  (cytosol_0)
   Genes: fig|525362.3.peg.292

1172. 4 Phosphopantothenate L cysteine ligase (modelB_rxn12512_c0)
   ATP + L Cysteine + 4 phosphopantothenate => PPi + AMP + 2 H + R 4 Phosphopantothenoyl L cysteine  (cytosol_0)
   Genes: fig|525362.3.peg.1502

1173. L cysteinylglycine dipeptidase (modelB_rxn00650_c0)
   H2O + Cys Gly <=> Glycine + L Cysteine  (cytosol_0)
   Genes: (fig|525362.3.peg.1769) or (fig|525362.3.peg.851)

1174. Gly Leu aminopeptidase (modelB_rxn12845_c0)
   H2O + Gly Leu <=> Glycine + L Leucine  (cytosol_0)
   Genes: (fig|525362.3.peg.1769) or (fig|525362.3.peg.851)

1175. 5 Phospho D ribosylamine glycine ligase ADP forming (modelB_rxn02895_c0)
   ATP + Glycine + 5 Phosphoribosylamine => ADP + Phosphate + H + GAR  (cytosol_0)
   Genes: fig|525362.3.peg.1205

1176. Glycochenodeoxycholate amidohydrolase (modelB_rxn02795_c0)
   H2O + Glycochenodeoxycholate <=> Glycine + Chenodiol  (cytosol_0)
   Genes: (fig|525362.3.peg.1562) or (fig|525362.3.peg.875)

1177. RXN0 6974c (modelB_rxn12635_c0)
   H2O + Gly Met <=> Glycine + L Methionine  (cytosol_0)
   Genes: (fig|525362.3.peg.1769) or (fig|525362.3.peg.851)

1178. Glycodeoxycholate amidohydrolase (modelB_rxn03094_c0)
   H2O + Glycodeoxycholate <=> Glycine + Deoxycholate  (cytosol_0)
   Genes: (fig|525362.3.peg.1562) or (fig|525362.3.peg.875)

1179. methionyl aminopeptidase (modelB_rxn12645_c0)
   H2O + gly asn L <=> Glycine + L Asparagine  (cytosol_0)
   Genes: (fig|525362.3.peg.1769) or (fig|525362.3.peg.851)

1180. L Asparagine amidohydrolase (modelB_rxn00342_c0)
   H2O + L Asparagine => NH3 + L Aspartate  (cytosol_0)
   Genes: fig|525362.3.peg.2021

1181. L Aspartic acid oxygen oxidoreductase deaminating (modelB_rxn00262_c0)
   H2O + O2 + L Aspartate => NH3 + H2O2 + Oxaloacetate  (cytosol_0)
   Genes: fig|525362.3.peg.1600